AGORA2 Staphylococcus aureus subsp aureus M876: Lysine metabolism
Organism: Staphylococcus aureus subsp aureus M876
7 reactions and 7 genes.

- L-Aspartate 4-semialdehyde + Pyruvate ⇌ 4-hydroxy-tetrahydrodipicolinate + Water + proton in the cytosol. 4-hydroxy-tetrahydrodipicolinate synthase, encoded by 585158.3.1847.peg.
- 4-hydroxy-tetrahydrodipicolinate + proton + Nicotinamide adenine dinucleotide - reduced ⇌ Water + Nicotinamide adenine dinucleotide + 2,3,4,5-Tetrahydrodipicolinate in the cytosol. 4-hydroxy-tetrahydrodipicolinate reductase, encoded by 585158.3.1848.peg.
- L-glutamate + Water + proton + 2,3,4,5-Tetrahydrodipicolinate → LL-2,6-Diaminoheptanedioate + 2-Oxoglutarate in the cytosol. L,L-diaminopimelate aminotransferase (irreversible), encoded by 585158.3.1849.peg.
- LL-2,6-Diaminoheptanedioate ⇌ meso-2,6-Diaminoheptanedioate in the cytosol. diaminopimelate epimerase (EC 5.1.1.7), encoded by SAEG_RS13280.
- meso-2,6-Diaminoheptanedioate + proton → Carbon dioxide + L-lysine in the cytosol. diaminopimelate decarboxylase (EC 4.1.1.20), encoded by 585158.3.2195_21.peg.
- 2-Oxoglutarate + N6-Acetyl-LL-2,6-diaminoheptanedioate ⇌ N Acetyl L 2 amino 6 oxopimelate + L-glutamate in the cytosol. Acetyl-L,L-diaminopimelate aminotransferase (EC 2.6.1.-), encoded by 585158.3.1850.peg.
- Water + N6-Acetyl-LL-2,6-diaminoheptanedioate → LL-2,6-Diaminoheptanedioate + Acetate in the cytosol. N-acetyl-L,L-diaminopimelate deacetylase irreversible, encoded by 585158.3.1851_18.peg.

Genes: 585158.3.1849.peg, 585158.3.1848.peg, 585158.3.1847.peg, 585158.3.1850.peg, 585158.3.1851_18.peg, 585158.3.2195_21.peg, SAEG_RS13280